Biotin metabolism in Acinetobacter baumannii strain 470.3774
Subsystem of iCN718 strain model 470.3774, a genome-scale metabolic model of Acinetobacter baumannii strain 470.3774. It holds 6 reactions and 5 genes.

1. 8-amino-7-oxononanoate synthase (AOXSr), EC 2.3.1.47
   L-Alanine + H+ + Pimeloyl-CoA <=> 8-Amino-7-oxononanoate + CO2 + CoA  (cytosol)
   Genes: ABAYE3003

2. Adenosylmethionine-8-amino-7-oxononanoate transaminase (AMAOTr), EC 2.6.1.62
   8-Amino-7-oxononanoate + S-Adenosyl-L-methionine <=> S-Adenosyl-4-methylthio-2-oxobutanoate + 7,8-Diaminononanoate  (cytosol)
   Genes: ABAYE3004

3. Dethiobiotin synthase (DBTS), EC 6.3.3.3
   ATP C10H12N5O13P3 + CO2 + 7,8-Diaminononanoate => ADP C10H12N5O10P2 + Dethiobiotin + 3 H+ + Phosphate  (cytosol)
   Genes: ABAYE3001

4. Biotin synthase (BTS3r), EC 2.8.1.6
   Dethiobiotin + 2 Sulfur => Biotin + Hydrogen sulfide  (cytosol)
   Genes: ABAYE2129

5. Biotin acetyl CoA carboxylase ligase (BACCL), EC 6.2.1.11, 6.3.4.10, 6.3.4.11
   ATP C10H12N5O13P3 + Biotin + H+ => Biotinyl 5 AMP C20H27N7O9PS + Diphosphate  (cytosol)
   Genes: ABAYE3015

6. BACCL2
   Apo carboxylase + Biotinyl 5 AMP C20H27N7O9PS + Holo carboxylase => AMP C10H12N5O7P  (cytosol)
   Genes: ABAYE3015

Genes: ABAYE3003, ABAYE3004, ABAYE3001, ABAYE2129, ABAYE3015